One subsystem of AGORA2 Escherichia coli KTE181, a genome-scale metabolic model of Escherichia coli KTE181, version 2.01: 13 reactions and 20 genes.

1. S-Alkyl-L-cysteine S-oxide alkyl-sulfenate-lyase
   S-Alkyl-L-cysteine S-oxide <=> 2-aminoacrylic acid + Alkyl sulfenate  (cytosol)
   Genes: A139_RS10255 or WP_001530871.1

2. thiol-containing-reductant:hydroperoxide oxidoreductase
   2 Aryl thiol + Hydroperoxide <=> H2O + alcohol + Oxidized thiol-containing reductant (R-S-S-R)  (cytosol)
   Genes: WP_001068682.1

3. 2-mercaptoethanesulfonate,acetoacetate:NADP+ oxidoreductase
   Acetoacetate + Coenzyme M + NADP+ <=> CO2 + NADPH + 2-(2-Oxopropylthio)ethanesulfonate  (cytosol)
   Genes: WP_000537432.1

4. S-Methyl-3-phospho-1-thio-D-glycerate phosphohydrolase
   H2O + S-Methyl-3-phospho-1-thio-D-glycerate <=> H+ + S-Methyl-1-thio-D-glycerate + phosphate  (cytosol)
   Genes: A139_RS08530 or WP_001031720.1

5. Sulfoacetaldehyde acetyltransferase, EC 2.3.3.15
   phosphate + Sulfoacetaldehyde => Acetyl phosphate + H+ + Sulfite  (cytosol)
   Genes: A139_RS01195 or WP_001285890.1

6. sulfite reductase (NADPH2), EC 1.8.1.2
   5 H+ + 3 NADPH + Sulfite => 3 H2O + Hydrogen sulfide + 3 NADP+  (cytosol)
   Genes: 1181727.3.2746_14.peg or 1181727.3.2747_15.peg

7. Thiosulfate thiol sulfurtransferase
   2 Reduced glutathione + thiosulfate(2-) <=> Oxidized glutathione + Hydrogen sulfide + Sulfite  (cytosol)
   Genes: WP_000144587.1

8. Thiosulfate Sulfurtransferase, EC 2.8.1.1
   hydrogen cyanide + thiosulfate(2-) <=> H+ + Sulfite + thiocyanate  (cytosol)
   Genes: A139_RS08335

9. Sulfate adenyltransferase, EC 2.7.7.4
   ATP + GTP + H2O + sulfate => 5-adenylyl sulfate(2-) + GDP + phosphate + Diphosphate  (cytosol)
   Genes: A139_RS11990 and (WP_000372392.1 or A139_RS11985)

10. Taurine dioxygenase, EC 1.14.11.17
   2-Oxoglutarate + O2 + Taurine => Aminoacetaldehyde + CO2 + H+ + Sulfite + Succinate  (cytosol)
   Genes: A139_RS01040

11. FMN-dependent monooxygenase taurine
   Reduced FMN + O2 + Taurine => Aminoacetaldehyde + FMN + H2O + H+ + Sulfite  (cytosol)
   Genes: WP_000055959.1 or A139_RS22145

12. AMP,sulfite:thioredoxin-disulfide oxidoreductase(adenosine-5-phosphosulfate-forming), EC 1.8.4.10
   H2O + Phosphoadenosine phosphosulfate + Reduced thioredoxin => AMP + 2 H+ + phosphate + Sulfite + Oxidized thioredoxin  (cytosol)
   Genes: A139_RS11935 and unknown gene

13. Thioredoxin reductase (EC 1.8.1.9)
   H+ + NADPH + Oxidized thioredoxin <=> NADP+ + Reduced thioredoxin  (cytosol)
   Genes: A139_RS22380

Genes: A139_RS10255, WP_001530871.1, WP_001068682.1, WP_000537432.1, A139_RS08530, WP_001031720.1, A139_RS11935, A139_RS01195, WP_001285890.1, A139_RS11990, WP_000372392.1, A139_RS11985, 1181727.3.2746_14.peg, 1181727.3.2747_15.peg, A139_RS01040, WP_000055959.1, A139_RS22145, A139_RS08335, A139_RS22380, WP_000144587.1

Subsystem: Sulfur metabolism